Path2Models BMID000000141454: Pantothenate and CoA biosynthesis
Organism: Kitasatospora setae (strain ATCC 33774 / DSM 43861 / JCM 3304 / KCC A-0304 / NBRC 14216 / KM-6054)
20 reactions and 50 genes.
The model assigns no subsystems; reactions are grouped by the KEGG pathway of their KEGG reaction, so a group may be only a fragment of its pathway. Arrows are two-way because the pipeline did not curate directions.

1. pyruvate:pyruvate acetaldehydetransferase (decarboxylating) (MNXR392_i), EC 2.2.1.6, 4.1.3.18
   H(+) + 2 pyruvate <-> CO(2) + 2-acetyllactate  (intracellular)
   Genes: KSE_51180 or KSE_51190 or MetaCyc_GJFD_5120_MONOMER or MetaCyc_GJFD_5121_MONOMER

2. 2,3-Dihydroxy-3-methylbutanoate:NADP+ oxidoreductase (isomerizing) (MNXR3145_i), EC 1.1.1.86
   H(+) + 2-acetyllactate + NADPH <-> NADP(+) + 2,3-dihydroxy-3-methylbutanoate  (intracellular)
   Genes: KSE_51200 or MetaCyc_GJFD_5122_MONOMER

3. 2,3-Dihydroxy-3-methylbutanoate hydro-lyase (MNXR1535_i), EC 4.2.1.9
   2,3-dihydroxy-3-methylbutanoate <-> H2O + 3-methyl-2-oxobutanoate  (intracellular)
   Genes: KSE_33850 or MetaCyc_GJFD_3384_MONOMER

4. L-Valine:2-oxoglutarate aminotransferase (MNXR32586_i), EC 2.6.1.42, 2.6.1.6
   3-methyl-2-oxobutanoate + L-glutamate <-> L-valine zwitterion + 2-oxoglutarate  (intracellular)
   Genes: KSE_14640 or KSE_28220 or KSE_51250 or KSE_19320 or KSE_41600 or KSE_47640 or MetaCyc_GJFD_2815_MONOMER or MetaCyc_GJFD_5128_MONOMER

5. 5,10-Methylenetetrahydrofolate:3-methyl-2-oxobutanoate hydroxymethyltransferase (MNXR3626_i), EC 2.1.2.11
   (6R)-5,10-methylenetetrahydrofolate + H2O + 3-methyl-2-oxobutanoate <-> (6S)-5,6,7,8-tetrahydrofolate + 2-dehydropantoate  (intracellular)
   Genes: KSE_23520 or MetaCyc_GJFD_2334_MONOMER

6. (R)-Pantoate:NADP+ 2-oxidoreductase (MNXR1788_i), EC 1.1.1.169
   H(+) + NADPH + 2-dehydropantoate <-> NADP(+) + (R)-pantoate  (intracellular)
   Genes: KSE_02720 or KSE_15110 or MetaCyc_GJFD_265_MONOMER or MetaCyc_GJFD_1494_MONOMER

7. (R)-Pantoate:beta-alanine ligase (AMP-forming) (MNXR4088_i), EC 6.3.2.1
   H(+) + diphosphate(3-) + AMP + (R)-pantothenate <-> beta-alanine zwitterion + ATP + (R)-pantoate  (intracellular)
   Genes: KSE_01480 or KSE_33990 or MetaCyc_GJFD_145_MONOMER or MetaCyc_GJFD_3398_MONOMER

8. L-aspartate 1-carboxy-lyase (beta-alanine-forming) (MNXR855_i), EC 4.1.1.11, 4.1.1.15
   H(+) + L-aspartate(1-) <-> CO(2) + beta-alanine zwitterion  (intracellular)
   Genes: KSE_25120 or KSE_34000 or KSE_70480

9. Pantothenate amidohydrolase (MNXR6078_i), EC 3.5.1.22
   H2O + (R)-pantothenate <-> beta-alanine zwitterion + (R)-pantoate  (intracellular)
   Genes: KSE_01480 or KSE_33990

10. N-[(R)-4'-Phosphopantothenoyl]-L-cysteine carboxy-lyase (MNXR4382_i), EC 4.1.1.36
   H(+) + N-[(R)-4-phosphonatopantothenoyl]-L-cysteinate <-> CO(2) + D-pantetheine 4'-phosphate  (intracellular)
   Genes: KSE_13840 or MetaCyc_GJFD_1361_MONOMER

11. ATP:pantothenate 4'-phosphotransferase (MNXR5843_i), EC 2.7.1.33, 2.7.1.34
   H(+) + D-pantetheine 4'-phosphate + ADP <-> pantetheine + ATP  (intracellular)
   Genes: KSE_31260 or KSE_34030

12. ATP:pantetheine-4'-phosphate adenylyltransferase (MNXR4514_i), EC 2.7.7.3
   H(+) + ATP + D-pantetheine 4'-phosphate <-> diphosphate(3-) + 3'-dephospho-CoA(2-)  (intracellular)
   Genes: KSE_51610 or MetaCyc_GJFD_5169_MONOMER

13. ATP:dephospho-CoA 3'-phosphotransferase (MNXR1772_i), EC 2.7.1.24
   H(+) + CoA + ADP <-> ATP + 3'-dephospho-CoA(2-)  (intracellular)
   Genes: KSE_20170 or MetaCyc_GJFD_2003_MONOMER

14. Dephospho-CoA nucleotidohydrolase (MNXR1773_i), EC 3.6.1.9
   H2O + 3'-dephospho-CoA(2-) <-> 2 H(+) + AMP + D-pantetheine 4'-phosphate  (intracellular)
   Genes: KSE_51610

15. [Acyl-carrier-protein] 4'-pantetheine-phosphohydrolase (MNXR35616_i), EC 3.1.4.14
   H2O + holo-[acyl-carrier protein] <-> apo-[acyl-carrier protein] + D-pantetheine 4'-phosphate  (intracellular)

16. CoA:apo-[acyl-carrier-protein] pantetheinephosphotransferase (MNXR35618_i), EC 2.7.8.-, 2.7.8.7
   CoA + apo-[acyl-carrier protein] <-> adenosine 3',5'-bisphosphate + holo-[acyl-carrier protein]  (intracellular)
   Genes: KSE_31240 or KSE_65950 or KSE_03780 or KSE_16810 or KSE_24450 or KSE_27560 or KSE_32850 or KSE_65270 or KSE_67520 or MetaCyc_GJFD_3121_MONOMER or MetaCyc_GJFD_6600_MONOMER

17. (R)-4'-Phosphopantothenate:L-cysteine ligase (MNXR4401_i), EC 6.3.2.5
   H(+) + diphosphate(3-) + AMP + N-[(R)-4-phosphonatopantothenoyl]-L-cysteinate <-> ATP + (R)-4'-phosphopantothenate + L-cysteine zwitterion  (intracellular)
   Genes: KSE_13840

18. (R)-4'-Phosphopantothenate:L-cysteine ligase (MNXR4400_i), EC 6.3.2.5
   (R)-4'-phosphopantothenate + L-cysteine zwitterion + CTP(3-) <-> H(+) + diphosphate(3-) + CMP + N-[(R)-4-phosphonatopantothenoyl]-L-cysteinate  (intracellular)
   Genes: KSE_13840 or MetaCyc_GJFD_1361_MONOMER

19. ATP:pantothenate 4'-phosphotransferase (MNXR15661_i), EC 2.7.1.33
   H(+) + N-[(R)-4-phosphonatopantothenoyl]-L-cysteinate + ADP <-> ATP + N-[(R)-pantothenoyl]-L-cysteinate  (intracellular)
   Genes: KSE_31260 or KSE_34030

20. ATP:pantothenate 4'-phosphotransferase (MNXR4362_i), EC 2.7.1.33
   H(+) + (R)-4'-phosphopantothenate + ADP <-> ATP + (R)-pantothenate  (intracellular)
   Genes: KSE_31260 or KSE_34030 or MetaCyc_GJFD_3123_MONOMER or MetaCyc_GJFD_3402_MONOMER